Reactions with no subsystem in [Eubacterium] ramulus 2 (metagenomic species pangenome msp_0464) (part 1 of 3)
Subsystem of Gut microbiome atlas model msp_0464, a genome-scale metabolic model of [Eubacterium] ramulus 2 (metagenomic species pangenome msp_0464). It holds 488 reactions.

1. Triphosphate phosphohydrolase (rxn00106), EC 3.6.1.25, 3.6.1.1
   Phosphate + PPi => H2O + Triphosphate  (cytosol)

2. ATP:polyphosphate phosphotransferase (rxn00104), EC 2.7.4.1
   ADP + H+ + Triphosphate => ATP + PPi  (cytosol)

3. adenylate kinase (Inorganic triphosphate) (rxn10052), EC 2.7.4.3
   AMP + H+ + Triphosphate <=> ADP + PPi  (cytosol)

4. (S)-Lactate adenylohydrolase (rxn00135), EC 3.6.1.29
   H2O + P1,P2-Bis(5'-adenosyl) triphosphate <=> ADP + AMP  (cytosol)

5. Adenosine 3',5'-bisphosphate 3'(2')-phosphohydrolase (rxn00137), EC 3.1.3.7
   H2O + Adenosine 3-5-bisphosphate => Phosphate + AMP + H+  (cytosol)

6. S-Adenosyl-L-homocysteine aminohydrolase (rxn00142), EC 3.5.4.28
   NH3 + S-Inosyl-L-homocysteine => H2O + S-Adenosyl-homocysteine + H+  (cytosol)

7. S-Adenosyl-L-methionine:uroporphyrin-III C-methyltransferase (rxn02776), EC 2.1.1.107
   2 S-Adenosyl-L-methionine + 2 H+ + Uroporphyrin III <=> 2 S-Adenosyl-homocysteine + Sirohydrochlorin  (cytosol)

8. S-adenosyl-L-methionine:cobalt-factor-II C20-methyltransferase (rxn04046), EC 2.1.1.151
   S-Adenosyl-L-methionine + Cobalt-precorrin 2 <=> S-Adenosyl-homocysteine + H+ + Cobalt-precorrin 3  (cytosol)

9. precorrin-6Y C5,15-methyltransferase (decarboxylating) (rxn04051), EC 2.1.1.132
   2 S-Adenosyl-L-methionine + Cobalt-precorrin 6B <=> CO2 + 2 S-Adenosyl-homocysteine + H+ + Cobalt-precorrin 8  (cytosol)

10. uroporphyrinogen methyltransferase (rxn09557), EC 2.1.1.107
   2 S-Adenosyl-L-methionine + UroporphyrinogenIII <=> 2 S-Adenosyl-homocysteine + 4 H+ + Sirohydrochlorin  (cytosol)

11. S-adenosyl-L-methionine:dTDP-3-amino-3,4,6-trideoxy-D-glucoseN-methyltransferase (dTDP-D-desosamine-forming) (rxn14328), EC 2.1.1.-
   2 S-Adenosyl-L-methionine + dTDP-3-amino-3,4,6-trideoxy-D-glucose <=> 2 S-Adenosyl-homocysteine + dTDP-alpha-D-desosamine  (cytosol)

12. sirohydrochlorin ferrochelatase (rxn12221)
   Fe2+ + Sirohydrochlorin <=> 2 H+ + Siroheme  (cytosol)

13. Biomass_Bacteria
   54.613 H2O + 59.98 ATP + 0.001787 NAD + 4.5e-05 NADH + 0.000335 NADPH + 0.000112 NADP + 0.000168 CoA + 0.01128 NH3 + 0.000223 FAD + 0.000223 Pyridoxal phosphate + 0.000223 S-Adenosyl-L-methionine + 0.000279 Acetyl-CoA + 0.2557 L-Glutamate + 0.000223 Heme + 0.003008 Mn2+ + 0.5953 Glycine + 0.003008 Zn2+ + 0.4991 L-Alanine + 0.2091 GTP + 0.3334 L-Lysine + 0.2342 L-Aspartate + 0.000223 GSH + 0.00376 Sulfate + 0.2874 L-Arginine + 0.1298 CTP + 0.2557 L-Glutamine + 0.2097 L-Serine + 0.000223 TPP + 0.003008 Cu2+ + 0.1493 L-Methionine + 0.1401 UTP + 0.004512 Ca2+ + 0.05523 L-Tryptophan + 0.18 L-Phenylalanine + 0.134 L-Tyrosine + 3.1e-05 Malonyl-CoA + 9.8e-05 Succinyl-CoA + 0.08899 L-Cysteine + 0.000223 Tetrahydrofolate + 0.004512 Cl- + 0.4378 L-Leucine + 0.02481 dATP + 0.03327 Putrescine + 0.0921 L-Histidine + 0.000223 5-10-Methylenetetrahydrofolate + 0.2148 L-Proline + 0.2342 L-Asparagine + 0.003008 Co2+ + 0.4119 L-Valine + 0.2465 L-Threonine + 0.000223 10-Formyltetrahydrofolate + 0.000223 Chorismate + 0.000223 Riboflavin + 0.02561 dGTP + 0.007519 Mg + 0.006744 Spermidine + 0.2823 L-Isoleucine + 0.000223 5-Methyltetrahydrofolate + 0.02561 dCTP + 0.02481 TTP + 0.000223 Siroheme + 5.5e-05 Bactoprenyl diphosphate + 0.006767 Fe2+ + 0.006767 fe3 + 0.001345 two linked disacharide tripeptide murein units (uncrosslinked, middle of chain) + 0.000605 two disacharide linked murein units, tripeptide crosslinked tetrapeptide (A2pm->D-ala) (middle of chain) + 0.005381 two linked disacharide tetrapeptide murein units (uncrosslinked, middle of chain) + 0.005448 two disacharide linked murein units, tetrapeptide corsslinked tetrapeptide (A2pm->D-ala) (middle of chain) + 0.000673 three disacharide linked murein units (tetrapeptide crosslinked tetrapeptide (A2pm->D-ala) & tetrapeptide corsslinked tetrapeptide (A2pm->D-ala)) (middle of chain) => 59.81 ADP + 58.8062 Phosphate + 0.7498 PPi + 59.81 H+ + Biomass  (cytosol)

14. 2,3-Diaminopropionate ammonia-lyase (rxn00144), EC 4.3.1.15
   H2O + H+ + 2,3-Diaminopropionate => 2 NH3 + Pyruvate  (cytosol)

15. Cystathionine L-homocysteine-lyase (deaminating) (rxn00950), EC 4.4.1.8
   H2O + Cystathionine <=> NH3 + Pyruvate + Homocysteine  (cytosol)

16. 2-Acetolactate pyruvate-lyase (carboxylating) (rxn02185), EC 2.2.1.6
   TPP + ALCTT <=> Pyruvate + 2-Hydroxyethyl-ThPP  (cytosol)

17. rxn05938, EC 1.2.7.1
   CoA + Pyruvate + Oxidizedferredoxin => CO2 + Acetyl-CoA + H+ + Reducedferredoxin  (cytosol)

18. Acetyl-CoA:maltose O-acetyltransferase (rxn01133), EC 2.3.1.79
   Acetyl-CoA + Maltose => CoA + Acetyl-maltose  (cytosol)

19. Acetyl-CoA:chloramphenicol O3-acetyltransferase (rxn02199), EC 2.3.1.28
   Acetyl-CoA + Chloramphenicol => CoA + Chloramphenicol 3-acetate  (cytosol)

20. Acyl-CoA:acetate CoA-transferase (rxn05833), EC 2.8.3.8
   Acetate + Acyl-CoA <=> Acetyl-CoA + Alkanate  (cytosol)

21. Acyl-CoA:beta-D-galactoside 6-acetyltransferase (rxn06190), EC 2.3.1.18
   Acetyl-CoA + beta-D-Galactoside => CoA + 6-Acetyl-beta-D-galactoside  (cytosol)

22. Acetyl-CoA:carbon-dioxide ligase (ADP-forming) (rxn06673), EC 6.4.1.2
   Acetyl-CoA + Carboxybiotin-carboxyl-carrier protein => Malonyl-CoA + Holo-[carboxylase]  (cytosol)

23. biotin-carboxyl-carrier-protein:carbon-dioxide ligase (ADP-forming) (rxn06672), EC 6.3.4.14
   ATP + H2CO3 + Holo-[carboxylase] <=> ADP + Phosphate + H+ + Carboxybiotin-carboxyl-carrier protein  (cytosol)

24. D-glucose O-acetyltransferase (rxn08607), EC 2.3.1.79
   Acetyl-CoA + D-Glucose => CoA + 6-Acetyl-D-glucose  (cytosol)

25. Acetyl-CoA:hexanoate-CoA transferase (rxn08733), EC 2.8.3.8
   Acetyl-CoA + Hexanoate <=> Acetate + Hexanoyl-CoA  (cytosol)

26. O-Acetylhomoserine succinate-lyase (adding cysteine) (rxn03382), EC 2.5.1.48
   Selenocysteine + O-Acetylhomoserine <=> Acetate + H+ + Selenocystathionine  (cytosol)

27. Selenocystathionine Lysteine-lyase (deaminating) (rxn03374), EC 4.4.1.1
   H2O + Selenocystathionine <=> NH3 + 2-Oxobutyrate + Selenocysteine  (cytosol)

28. (S)-2-Aceto-2-hydroxybutanoate pyruvate-lyase (carboxylating) (rxn03194), EC 2.2.1.6
   2-Oxobutyrate + 2-Hydroxyethyl-ThPP => TPP + 2-Aceto-2-hydroxybutanoate  (cytosol)

29. D-xylulose-5-phosphate:thiamin diphosphate (rxn04676), EC 2.2.1.1, 2.2.1.3
   TPP + D-Xylulose5-phosphate <=> Glyceraldehyde3-phosphate + 2-(1,2-Dihydroxyethyl)-TPP  (cytosol)

30. D-Sedoheptulose-7-phosphate:thiamin diphosphate (rxn04678), EC 2.2.1.1
   TPP + Sedoheptulose7-phosphate <=> ribose-5-phosphate + 2-(1,2-Dihydroxyethyl)-TPP  (cytosol)

31. 2-oxobutanoate:ferredoxin 2-oxidoreductase (CoA-propionylating) (rxn05940), EC 1.2.7.1, 1.2.7.2
   CoA + 2-Oxobutyrate + Oxidizedferredoxin <=> CO2 + H+ + Propionyl-CoA + Reducedferredoxin  (cytosol)

32. Hydrogen-sulfide:ferredoxin oxidoreductase (rxn05902), EC 1.8.7.1
   7 H+ + Sulfite + 3 Reducedferredoxin => 3 H2O + H2S + 3 Oxidizedferredoxin  (cytosol)

33. Reduced ferredoxin:H+ oxidoreductase (rxn05759), EC 1.12.7.2
   2 Oxidizedferredoxin + H2 => 2 H+ + 2 Reducedferredoxin  (cytosol)

34. Ferredoxin:NADP+ oxidoreductase (rxn05937), EC 1.18.1.2
   NADP + H+ + Reducedferredoxin <=> NADPH + Oxidizedferredoxin  (cytosol)

35. 2-oxoglutarate synthase (rev) (rxn05939), EC 1.2.7.3
   CO2 + H+ + Succinyl-CoA + Reducedferredoxin <=> CoA + 2-Oxoglutarate + Oxidizedferredoxin  (cytosol)

36. 4-Hydroxy-L-glutamate:2-oxoglutarate aminotransferase (rxn02339), EC 2.6.1.23, 2.6.1.1
   2-Oxoglutarate + 4-Hydroxy-L-glutamate <=> L-Glutamate + 4-Hydroxy-2-oxoglutarate  (cytosol)

37. 10-Formyltetrahydrofolate:L-glutamate ligase (ADP-forming) (rxn01210), EC 6.3.2.12, 6.3.2.17
   ATP + L-Glutamate + 10-Formyltetrahydrofolate => ADP + Phosphate + H+ + 10-Formyl-THF-L-glutamate  (cytosol)

38. 10-Formyltetrahydrofolyl L-glutamate:L-glutamate gamma-ligase (rxn06882), EC 6.3.2.17
   ATP + L-Glutamate + 10-Formyl-THF-L-glutamate => ADP + Phosphate + H+ + 10-Formyl-THF-polyglutamate  (cytosol)

39. (5-Glutamyl)-peptide:amino-acid 5-glutamyltransferase (rxn02792), EC 2.3.2.2
   L-Glutamate + H+ + L-3-Cyanoalanine => H2O + CO2 + gamma-Glutamyl-3-aminopropiononitrile  (cytosol)

40. (5-Glutamyl)-peptide:amino-acid 5-glutamyltransferase (rxn06528), EC 2.3.2.2
   H2O + R-S-Glutathione <=> L-Glutamate + R-S-Alanylglycine  (cytosol)

41. alpha-ketoglutarate:CoA ligase (rxn10434), EC 4.1.3.-
   Acetyl-CoA + 2-Oxoglutarate => CoA + H+ + trans-homoaconitate  (cytosol)

42. rxn11732, EC 1.1.1.95
   NADH + 2-Oxoglutarate + H+ => NAD + 2-Hydroxyglutarate  (cytosol)

43. Hydrogen-sulfide:ferredoxin oxidoreductase (rxn11987), EC 1.8.7.1
   3 H2O + Selenide + 6 Oxidizedferredoxin <=> 6 H+ + Selenite + 6 Reducedferredoxin  (cytosol)

44. AMP,sulfite:(acceptor) oxidoreductase (rxn03371), EC 1.8.99.2
   AMP + Cytochrome c3+ + Selenite => 2 H+ + Cytochrome c2+ + Adenylylselenate  (cytosol)

45. AMP,sulfite:(acceptor) oxidoreductase (rxn13994), EC 1.8.99.2
   2 Cytochrome c2+ + Adenylylselenate => AMP + 2 Cytochrome c3+ + Selenite  (cytosol)

46. ATP:adenylylsulfate 3'-phosphotransferase (rxn03372), EC 2.7.1.25
   ATP + Adenylylselenate <=> ADP + H+ + 3'-Phosphoadenylylselenate  (cytosol)

47. Spermidine acetyltransferase (N8) (rxn09265), EC 2.3.1.57
   Acetyl-CoA + Spermidine => CoA + H+ + N8-Acetylspermidine  (cytosol)

48. Spermidine acetyltransferase (spermine) (rxn09949), EC 2.3.1.57
   2 Acetyl-CoA + Spermine => 2 CoA + 2 H+ + N1,N12-Diacetylspermine  (cytosol)

49. acetyl-CoA:phosphinothricin N-acetyltransferase (rxn14279), EC 2.3.1.183
   Acetyl-CoA + Phosphinothricin <=> CoA + N-Acetylphinothricin  (cytosol)

50. Phosphoenolpyruvate:protein-L-histidine N-pros-phosphotransferase (rxn06200), EC 2.7.3.9
   Pyruvate + H+ + Protein N-pros-phosphohistidine => Phosphoenolpyruvate + Protein histidine  (cytosol)

51. CTP:pyruvate O2-phosphotransferase (rxn00411), EC 2.7.1.40
   Phosphoenolpyruvate + CDP => Pyruvate + CTP  (cytosol)

52. PDH2 (rxn10951), EC 1.2.7.1
   CoA + Pyruvate + FMN + H+ => CO2 + Acetyl-CoA + FMNH2  (cytosol)

53. TMDSf (rxn11007), EC 2.1.1.45
   5-10-Methylenetetrahydrofolate + dUMP + FMNH2 <=> FMN + Tetrahydrofolate + dTMP  (cytosol)

54. 5,6,7,8-Tetrahydrofolate:NAD+ oxidoreductase (rxn00685), EC 1.5.1.3
   NAD + Tetrahydrofolate => NADH + 3 H+ + Folate  (cytosol)

55. 5,6,7,8-Tetrahydrofolate:NADP+ oxidoreductase (rxn00687), EC 1.5.1.3
   NADP + Tetrahydrofolate => NADPH + 3 H+ + Folate  (cytosol)

56. glycine-cleavage system (lipoamide) irreversible, mitochondrial (rxn09498), EC 2.1.2.10
   Tetrahydrofolate + S-aminomethyldihydrolipoamide <=> NH3 + 5-10-Methylenetetrahydrofolate + Dihydrolipoamide  (cytosol)

57. 5-Methyltetrahyfrofolate:(acceptor) oxidoreductase (rxn00909), EC 1.5.1.20, 1.7.99.5
   5-10-Methylenetetrahydrofolate + FADH2 <=> FAD + 5-Methyltetrahydrofolate  (cytosol)

58. Dihydrolipoamide:NAD+ oxidoreductase (rxn01241), EC 1.8.1.4
   NAD + Dihydrolipoamide <=> NADH + H+ + Lipoamide  (cytosol)

59. glycine-cleavage complex (lipoamide), mitochondrial (rxn09499), EC 1.4.4.2
   Glycine + H+ + Lipoamide <=> CO2 + S-aminomethyldihydrolipoamide  (cytosol)

60. 4-oxalcitromalate aldolase (rxn12707), EC 4.1.3.17
   4-oxalcitromalate <=> Pyruvate + Oxaloacetate  (cytosol)

61. rxn90004, EC 2.7.1.40
   Pyruvate + dCTP <=> Phosphoenolpyruvate + dCDP  (cytosol)

62. UTP:pyruvate O2-phosphotransferase (rxn00460), EC 2.7.1.40
   UDP + Phosphoenolpyruvate => Pyruvate + UTP  (cytosol)

63. rxn90005, EC 2.7.1.40
   Pyruvate + TTP <=> Phosphoenolpyruvate + dTDP  (cytosol)

64. ITP:pyruvate O2-phosphotransferase (rxn00517), EC 2.7.1.40
   Phosphoenolpyruvate + IDP => Pyruvate + ITP  (cytosol)

65. ITP:D-fructose-6-phosphate 1-phosphotransferase (rxn00557), EC 2.7.1.11
   ITP + D-fructose-6-phosphate => IDP + D-fructose-1,6-bisphosphate  (cytosol)

66. adentylate kinase (ITP) (rxn08067), EC 2.7.4.3
   AMP + ITP <=> ADP + IDP  (cytosol)

67. ITP:Sedoheptulose 7-phosphate 1-phosphotransferase (rxn01348), EC 2.7.1.11
   ITP + Sedoheptulose7-phosphate => IDP + Sedoheptulose 1,7-bisphosphate  (cytosol)

68. UTP:D-fructose-6-phosphate 1-phosphotransferase (rxn00556), EC 2.7.1.11
   UTP + D-fructose-6-phosphate => UDP + D-fructose-1,6-bisphosphate  (cytosol)

69. UTP:Sedoheptulose 7-phosphate 1-phosphotransferase (rxn01347), EC 2.7.1.11
   UTP + Sedoheptulose7-phosphate => UDP + Sedoheptulose 1,7-bisphosphate  (cytosol)

70. UDP-N-acetylglucosamine diphosphorylase (rxn09486), EC 2.7.7.23
   UTP + N-Acetyl-D-glucosamine1-phosphate <=> PPi + UDP-N-acetyl-D-galactosamine  (cytosol)

71. UDP-N-acetyl-D-galactosamine pyrophosphohydrolase (periplasm) (rxn09340), EC 3.6.1.45
   H2O + UDP-N-acetyl-D-galactosamine => UMP + N-Acetyl-D-galactosamine 1-phosphate  (cytosol)

72. UDPMurAc(oyl-L-Ala-D-gamma-Glu-L-Lys-D-Ala-D-Ala):undecaprenyl- (rxn03902), EC 2.7.8.13
   Undecaprenylphosphate + UDP-N-acetylmuramoyl-L-alanyl-D-glutamyl-L-lysyl-D-alanyl-D-alanine <=> UMP + N-acetylmuramoyl-L-alanyl-D-glutamyl-L-lysyl-D-alanyl-D-alanine-diphosphoundecaprenol  (cytosol)

73. UDP-N-acetylglucosamine-N-acetylmuramyl-(pentapeptide)pyrophosphoryl-undecaprenol N-acetylglucosamine transferase (rxn03405), EC 2.4.1.227
   UDP-N-acetylglucosamine + N-acetylmuramoyl-L-alanyl-D-glutamyl-L-lysyl-D-alanyl-D-alanine-diphosphoundecaprenol <=> UDP + Undecaprenyl-diphospho-N-acetylmuramoyl-(N-acetylglucosamine)-L-alanyl-D-glutamyl-L-lysyl-D-alanyl-D-alanine  (cytosol)

74. Undecaprenyl-diphospho-N-acetylmuramoyl-(N-acetylglucosamine)- (rxn03406), EC 6.3.1.2
   ATP + NH3 + Undecaprenyl-diphospho-N-acetylmuramoyl-(N-acetylglucosamine)-L-alanyl-D-glutamyl-L-lysyl-D-alanyl-D-alanine => ADP + Phosphate + H+ + Undecaprenyl-diphospho-N-acetylmuramoyl-(N-acetylglucosamine)-L-alanyl-D-glutaminyl-L-lysyl-D-alanyl-D-alanine  (cytosol)

75. CTP:D-fructose-6-phosphate 1-phosphotransferase (rxn00554), EC 2.7.1.11
   CTP + D-fructose-6-phosphate => CDP + D-fructose-1,6-bisphosphate  (cytosol)

76. CTP:Sedoheptulose 7-phosphate 1-phosphotransferase (rxn01346), EC 2.7.1.11
   CTP + Sedoheptulose7-phosphate => CDP + Sedoheptulose 1,7-bisphosphate  (cytosol)

77. CDP-diacylglycerol synthetase (n-C12:0) (rxn08306), EC 2.7.7.41
   CTP + 1,2-didodecanoyl-sn-glycerol 3-phosphate <=> PPi + CDP-1,2-didodecanoylglycerol  (cytosol)

78. Phosphatidylglycerol synthase (n-C12:0) (rxn09108), EC 2.7.8.5
   Glycerol-3-phosphate + CDP-1,2-didodecanoylglycerol <=> CMP + Phosphatidylglycerophosphate didodecanoyl  (cytosol)

79. phosphatidylglycerol phosphate phosphatase (n-C14:0) (rxn09101), EC 3.1.3.27
   H2O + Phosphatidylglycerophosphate didodecanoyl => Phosphate + H+ + Phosphatidylglycerol didodecanoyl  (cytosol)

80. Phosphatidylserine syntase (n-C12:0) (rxn09205), EC 2.7.8.8
   L-Serine + CDP-1,2-didodecanoylglycerol => CMP + H+ + phosphatidylserine didodecanoyl  (cytosol)

81. CDP-diacylglycerol synthetase (n-C14:0) (rxn08307), EC 2.7.7.41
   CTP + 1,2-ditetradecanoyl-sn-glycerol 3-phosphate <=> PPi + CDP-1,2-ditetradecanoylglycerol  (cytosol)

82. Phosphatidylglycerol synthase (n-C14:0) (rxn09109), EC 2.7.8.5
   Glycerol-3-phosphate + CDP-1,2-ditetradecanoylglycerol <=> CMP + Phosphatidylglycerophosphate ditetradecanoyl  (cytosol)

83. phosphatidylglycerol phosphate phosphatase (n-C14:0) (rxn09102), EC 3.1.3.27
   H2O + Phosphatidylglycerophosphate ditetradecanoyl => Phosphate + H+ + Phosphatidylglycerol ditetradecanoyl  (cytosol)

84. Phosphatidylserine syntase (n-C14:0) (rxn09206), EC 2.7.8.8
   L-Serine + CDP-1,2-ditetradecanoylglycerol => CMP + H+ + phosphatidylserine ditetradecanoyl  (cytosol)

85. CDP-diacylglycerol synthetase (n-C14:1) (rxn08308), EC 2.7.7.41
   CTP + 1,2-ditetradec-7-enoyl-sn-glycerol 3-phosphate <=> PPi + CDP-1,2-ditetradec-7-enoylglycerol  (cytosol)

86. Phosphatidylglycerol synthase (n-C14:1) (rxn09110), EC 2.7.8.5
   Glycerol-3-phosphate + CDP-1,2-ditetradec-7-enoylglycerol <=> CMP + Phosphatidylglycerophosphate ditetradec-7-enoyl  (cytosol)

87. phosphatidylglycerol phosphate phosphatase (n-C14:1) (rxn09103), EC 3.1.3.27
   H2O + Phosphatidylglycerophosphate ditetradec-7-enoyl => Phosphate + H+ + Phosphatidylglycerol ditetradec-7-enoyl  (cytosol)

88. Phosphatidylserine syntase (n-C14:1) (rxn09207), EC 2.7.8.8
   L-Serine + CDP-1,2-ditetradec-7-enoylglycerol => CMP + H+ + phosphatidylserine ditetradec-7-enoyl  (cytosol)

89. CDP-diacylglycerol synthetase (n-C16:0) (rxn08309), EC 2.7.7.41
   CTP + 1,2-dihexadecanoyl-sn-glycerol 3-phosphate <=> PPi + CDP-1,2-dihexadecanoylglycerol  (cytosol)

90. Phosphatidylglycerol synthase (n-C16:0) (rxn09111), EC 2.7.8.5
   Glycerol-3-phosphate + CDP-1,2-dihexadecanoylglycerol => CMP + Phosphatidylglycerophosphate dihexadecanoyl  (cytosol)

91. phosphatidylglycerol phosphate phosphatase (n-C16:0) (rxn09104), EC 3.1.3.27
   H2O + Phosphatidylglycerophosphate dihexadecanoyl => Phosphate + H+ + Phosphatidylglycerol dihexadecanoyl  (cytosol)

92. Phosphatidylserine syntase (n-C16:0) (rxn09208), EC 2.7.8.8
   L-Serine + CDP-1,2-dihexadecanoylglycerol => CMP + H+ + phosphatidylserine dihexadecanoyl  (cytosol)

93. CDP-diacylglycerol synthetase (n-C16:1) (rxn08310), EC 2.7.7.41
   CTP + 1,2-dihexadec-9-enoyl-sn-glycerol 3-phosphate <=> PPi + CDP-1,2-dihexadec-9-enoylglycerol  (cytosol)

94. Phosphatidylglycerol synthase (n-C16:1) (rxn09112), EC 2.7.8.5
   Glycerol-3-phosphate + CDP-1,2-dihexadec-9-enoylglycerol <=> CMP + Phosphatidylglycerophosphate dihexadec-9-enoyl  (cytosol)

95. phosphatidylglycerol phosphate phosphatase (n-C16:1) (rxn09105), EC 3.1.3.27
   H2O + Phosphatidylglycerophosphate dihexadec-9-enoyl => Phosphate + H+ + Phosphatidylglycerol dihexadec-9-enoyl  (cytosol)

96. Phosphatidylserine syntase (n-C16:1) (rxn09209), EC 2.7.8.8
   L-Serine + CDP-1,2-dihexadec-9-enoylglycerol => CMP + H+ + phosphatidylserine dihexadec-9-enoyl  (cytosol)

97. CDP-diacylglycerol synthetase (n-C18:0) (rxn08311), EC 2.7.7.41
   CTP + 1,2-dioctadecanoyl-sn-glycerol 3-phosphate <=> PPi + CDP-1,2-dioctadecanoylglycerol  (cytosol)

98. Phosphatidylglycerol synthase (n-C18:0) (rxn09113), EC 2.7.8.5
   Glycerol-3-phosphate + CDP-1,2-dioctadecanoylglycerol <=> CMP + Phosphatidylglycerophosphate dioctadecanoyl  (cytosol)

99. phosphatidylglycerol phosphate phosphatase (n-C18:0) (rxn09106), EC 3.1.3.27
   H2O + Phosphatidylglycerophosphate dioctadecanoyl => Phosphate + H+ + Phosphatidylglycerol dioctadecanoyl  (cytosol)

100. Phosphatidylserine syntase (n-C18:0) (rxn09210), EC 2.7.8.8
   L-Serine + CDP-1,2-dioctadecanoylglycerol => CMP + H+ + phosphatidylserine dioctadecanoyl  (cytosol)

101. CDP-diacylglycerol synthetase (n-C18:1) (rxn08312), EC 2.7.7.41
   CTP + 1,2-dioctadec-11-enoyl-sn-glycerol 3-phosphate <=> PPi + CDP-1,2-dioctadec-11-enoylglycerol  (cytosol)

102. Phosphatidylglycerol synthase (n-C18:1) (rxn09114), EC 2.7.8.5
   Glycerol-3-phosphate + CDP-1,2-dioctadec-11-enoylglycerol <=> CMP + Phosphatidylglycerophosphate dioctadec-11-enoyl  (cytosol)

103. phosphatidylglycerol phosphate phosphatase (n-C18:1) (rxn09107), EC 3.1.3.27
   H2O + Phosphatidylglycerophosphate dioctadec-11-enoyl => Phosphate + H+ + Phosphatidylglycerol dioctadec-11-enoyl  (cytosol)

104. Phosphatidylserine syntase (n-C18:1) (rxn09211), EC 2.7.8.8
   L-Serine + CDP-1,2-dioctadec-11-enoylglycerol => CMP + H+ + phosphatidylserine dioctadec-11-enoyl  (cytosol)

105. ribonucleoside-triphosphate reductase (CTP) (flavodoxin) (rxn09237)
   CTP + flavodoxin (reduced) <=> H2O + dCTP + flavodoxin (oxidized)  (cytosol)

106. flavodoxin reductase (NADPH) (rxn08519), EC 1.18.1.2
   NADPH + H+ + flavodoxin (oxidized) <=> NADP + flavodoxin (reduced)  (cytosol)

107. ribonucleoside-triphosphate reductase (ATP) (flavodoxin) (rxn09235)
   ATP + flavodoxin (reduced) <=> H2O + dATP + flavodoxin (oxidized)  (cytosol)

108. rxn90003, EC 2.7.2.3
   H+ + dATP + 3-Phosphoglycerate <=> dADP + 1,3-Bisphospho-D-glycerate  (cytosol)

109. 3-Phospho-D-glyceroyl phosphate phosphohydrolase (rxn01103), EC 3.6.1.7
   H2O + 1,3-Bisphospho-D-glycerate => Phosphate + 2 H+ + 3-Phosphoglycerate  (cytosol)

110. rxn90002, EC 2.7.2.3
   H+ + 3-Phosphoglycerate + dGTP <=> 1,3-Bisphospho-D-glycerate + dGDP  (cytosol)

111. mevalonate kinase (ctp) (rxn09616), EC 2.7.1.36
   CTP + Mevalonic acid => CDP + 5-phosphomevalonate  (cytosol)

112. phosphopantothenate-cysteine ligase (rxn10003), EC 6.3.2.5
   CTP + L-Cysteine + 4-phosphopantothenate => Phosphate + H+ + CDP + (R)-4'-Phosphopantothenoyl-L-cysteine  (cytosol)

113. isoheptadecanoyl-phosphatidate cytidylyltransferase (rxn10220), EC 2.7.7.41
   CTP + 1,2-diisoheptadecanoyl-sn-glycerol 3-phosphate <=> PPi + CDP-1,2-diisoheptadecanoylglycerol  (cytosol)

114. isoheptadecanoyl-CDPdiacylglycerol-serine O-phosphatidyltransferase (rxn10226), EC 2.7.8.8
   L-Serine + CDP-1,2-diisoheptadecanoylglycerol => CMP + H+ + Diisoheptadecanoylphosphatidylserine  (cytosol)

115. isoheptadecanoyl-CDPdiacylglycerol:sn-glycerol-3-phosphate 3-phosphatidyltransferase (rxn10259), EC 2.7.8.5
   Glycerol-3-phosphate + CDP-1,2-diisoheptadecanoylglycerol => CMP + Diisoheptadecanoylphosphatidylglycerophosphate  (cytosol)

116. isoheptadecanoyl-Phosphatidylglycerophosphate phosphohydrolase (rxn10265), EC 3.1.3.27
   H2O + Diisoheptadecanoylphosphatidylglycerophosphate => Phosphate + H+ + Diisoheptadecanoylphosphatidylglycerol  (cytosol)

117. anteisoheptadecanoyl-phosphatidate cytidylyltransferase (rxn10221), EC 2.7.7.41
   CTP + 1,2-dianteisoheptadecanoyl-sn-glycerol 3-phosphate <=> PPi + CDP-1,2-dianteisoheptadecanoylglycerol  (cytosol)

118. anteisoheptadecanoyl-CDPdiacylglycerol-serine O-phosphatidyltransferase (rxn10227), EC 2.7.8.8
   L-Serine + CDP-1,2-dianteisoheptadecanoylglycerol => CMP + H+ + Dianteisoheptadecanoylphosphatidylserine  (cytosol)

119. anteisoheptadecanoyl-CDPdiacylglycerol:sn-glycerol-3-phosphate 3-phosphatidyltransferase (rxn10260), EC 2.7.8.5
   Glycerol-3-phosphate + CDP-1,2-dianteisoheptadecanoylglycerol => CMP + Dianteisoheptadecanoylphosphatidylglycerophosphate  (cytosol)

120. anteisoheptadecanoyl-Phosphatidylglycerophosphate phosphohydrolase (rxn10266), EC 3.1.3.27
   H2O + Dianteisoheptadecanoylphosphatidylglycerophosphate => Phosphate + H+ + Dianteisoheptadecanoylphosphatidylglycerol  (cytosol)

121. isotetradecanoyl-phosphatidate cytidylyltransferase (rxn10222), EC 2.7.7.41
   CTP + 1,2-diisotetradecanoyl-sn-glycerol 3-phosphate <=> PPi + CDP-1,2-diisotetradecanoylglycerol  (cytosol)

122. isotetradecanoyl-CDPdiacylglycerol-serine O-phosphatidyltransferase (rxn10228), EC 2.7.8.8
   L-Serine + CDP-1,2-diisotetradecanoylglycerol => CMP + H+ + Diisotetradecanoylphosphatidylserine  (cytosol)

123. isotetradecanoyl-CDPdiacylglycerol:sn-glycerol-3-phosphate 3-phosphatidyltransferase (rxn10261), EC 2.7.8.5
   Glycerol-3-phosphate + CDP-1,2-diisotetradecanoylglycerol => CMP + Diisotetradecanoylphosphatidylglycerophosphate  (cytosol)

124. isotetradecanoyl-Phosphatidylglycerophosphate phosphohydrolase (rxn10267), EC 3.1.3.27
   H2O + Diisotetradecanoylphosphatidylglycerophosphate => Phosphate + H+ + Diisotetradecanoylphosphatidylglycerol  (cytosol)

125. isopentadecanoyl-phosphatidate cytidylyltransferase (rxn10223), EC 2.7.7.41
   CTP + 1,2-diisopentadecanoyl-sn-glycerol 3-phosphate <=> PPi + CDP-1,2-diisopentadecanoylglycerol  (cytosol)

126. isopentadecanoyl-CDPdiacylglycerol-serine O-phosphatidyltransferase (rxn10229), EC 2.7.8.8
   L-Serine + CDP-1,2-diisopentadecanoylglycerol => CMP + H+ + Diisopentadecanoylphosphatidylserine  (cytosol)

127. isopentadecanoyl-CDPdiacylglycerol:sn-glycerol-3-phosphate 3-phosphatidyltransferase (rxn10262), EC 2.7.8.5
   Glycerol-3-phosphate + CDP-1,2-diisopentadecanoylglycerol => CMP + Diisopentadecanoylphosphatidylglycerophosphate  (cytosol)

128. isopentadecanoyl-Phosphatidylglycerophosphate phosphohydrolase (rxn10268), EC 3.1.3.27
   H2O + Diisopentadecanoylphosphatidylglycerophosphate => Phosphate + H+ + Diisopentadecanoylphosphatidylglycerol  (cytosol)

129. anteisopentadecanoyl-phosphatidate cytidylyltransferase (rxn10224), EC 2.7.7.41
   CTP + 1,2-dianteisopentadecanoyl-sn-glycerol 3-phosphate <=> PPi + CDP-1,2-dianteisopentadecanoylglycerol  (cytosol)

130. anteisopentadecanoyl-CDPdiacylglycerol-serine O-phosphatidyltransferase (rxn10230), EC 2.7.8.8
   L-Serine + CDP-1,2-dianteisopentadecanoylglycerol => CMP + H+ + Dianteisopentadecanoylphosphatidylserine  (cytosol)

131. anteisopentadecanoyl-CDPdiacylglycerol:sn-glycerol-3-phosphate 3-phosphatidyltransferase (rxn10263), EC 2.7.8.5
   Glycerol-3-phosphate + CDP-1,2-dianteisopentadecanoylglycerol => CMP + Dianteisopentadecanoylphosphatidylglycerophosphate  (cytosol)

132. anteisopentadecanoyl-Phosphatidylglycerophosphate phosphohydrolase (rxn10269), EC 3.1.3.27
   H2O + Dianteisopentadecanoylphosphatidylglycerophosphate => Phosphate + H+ + Dianteisopentadecanoylphosphatidylglycerol  (cytosol)

133. isohexadecanoyl-phosphatidate cytidylyltransferase (rxn10225), EC 2.7.7.41
   CTP + 1,2-diisohexadecanoyl-sn-glycerol 3-phosphate <=> PPi + CDP-1,2-diisohexadecanoylglycerol  (cytosol)

134. isohexadecanoyl-CDPdiacylglycerol-serine O-phosphatidyltransferase (rxn10231), EC 2.7.8.8
   L-Serine + CDP-1,2-diisohexadecanoylglycerol => CMP + H+ + Diisohexadecanoylphosphatidylserine  (cytosol)

135. isohexadecanoyl-CDPdiacylglycerol:sn-glycerol-3-phosphate 3-phosphatidyltransferase (rxn10264), EC 2.7.8.5
   Glycerol-3-phosphate + CDP-1,2-diisohexadecanoylglycerol => CMP + Diisohexadecanoylphosphatidylglycerophosphate  (cytosol)

136. isohexadecanoyl-Phosphatidylglycerophosphate phosphohydrolase (rxn10270), EC 3.1.3.27
   H2O + Diisohexadecanoylphosphatidylglycerophosphate => Phosphate + H+ + Diisohexadecanoylphosphatidylglycerol  (cytosol)

137. Acetamide amidohydrolase (rxn00231), EC 3.5.1.4
   H2O + Acetamide => NH3 + Acetate  (cytosol)

138. ATP:D-fructose 6-phosphotransferase (rxn00547), EC 2.7.1.1, 2.7.1.4
   ATP + D-Fructose => ADP + D-fructose-6-phosphate  (cytosol)

139. Pyrophosphate:D-fructose-6-phosphate 1-phosphotransferase (rxn00551), EC 2.7.1.90
   PPi + D-fructose-6-phosphate => Phosphate + H+ + D-fructose-1,6-bisphosphate  (cytosol)

140. D-Glucose-6-phosphate ketol-isomerase (rxn00558), EC 5.3.1.9
   D-glucose-6-phosphate <=> D-fructose-6-phosphate  (cytosol)

141. trans-1,2-dihydrobenzene-1,2-diol:NADP+ oxidoreductase (rxn00585), EC 1.3.1.20
   NADP + trans-1,2-Dihydrobenzene-1,2-diol => NADPH + H+ + Catechol  (cytosol)

142. Glycerophosphodiester glycerophosphohydrolase (rxn00622), EC 3.1.4.46
   H2O + Glycerophosphodiester => Alcohol + Glycerol-3-phosphate  (cytosol)

143. G3POA_BS (rxn05269), EC 2.3.1.15
   Glycerol-3-phosphate + 0.1 Palmitoyl-CoA + 0.03 strcoa + 0.03 Myristoyl-CoA + 0.07 fa11coa + 0.17 fa12coa + 0.01 fa1coa + 0.2 fa3coa + 0.34 fa4coa + 0.05 fa6coa <=> CoA + 0.01 1ag3p_BS  (cytosol)

144. glycerol-3-phosphate O-acyltransferase (rxn10410), EC 2.3.1.15
   Glycerol-3-phosphate + 0.1 Palmitoyl-CoA + 0.03 strcoa + 0.03 Myristoyl-CoA + 0.07 Iso-C17:0 CoA + 0.17 Anteiso-C17:0 CoA + 0.01 Iso-C14:0 CoA + 0.2 Iso-C15:0 CoA + 0.34 Anteiso-C15:0 CoA + 0.05 Iso-C16:0 CoA <=> CoA + 0.01 1ag3p_BS  (cytosol)

145. glycerol-3-phosphate acyltransferase (C12:0) (rxn08546), EC 2.3.1.15
   Glycerol-3-phosphate + Dodecanoyl-ACP => ACP + 1-dodecanoyl-sn-glycerol 3-phosphate  (cytosol)

146. tetradecanoyl-ACP:[acyl-carrier-protein] transferase (rxn05457), EC 2.3.1.1
   CoA + Myristoyl-ACP <=> Myristoyl-CoA + ACP  (cytosol)

147. myristoyl-glycerol-3-phosphate O-acyltransferase (rxn10203), EC 2.3.1.15
   Glycerol-3-phosphate + Myristoyl-CoA => CoA + 1-tetradecanoyl-sn-glycerol 3-phosphate  (cytosol)

148. 1-tetradecanoyl-sn-glycerol 3-phosphate O-acyltransferase (n-C14:0) (rxn08084), EC 2.3.1.51
   Myristoyl-ACP + 1-tetradecanoyl-sn-glycerol 3-phosphate => ACP + 1,2-ditetradecanoyl-sn-glycerol 3-phosphate  (cytosol)

149. 1-tetradec-7-enoyl-sn-glycerol 3-phosphate O-acyltransferase (n-C14:1) (rxn08085), EC 2.3.1.51
   Tetradecenoyl-ACP + 1-tetradec-7-enoyl-sn-glycerol 3-phosphate <=> ACP + 1,2-ditetradec-7-enoyl-sn-glycerol 3-phosphate  (cytosol)

150. 1-octadec-7-enoyl-sn-glycerol 3-phosphate O-acyltransferase (n-C18:1) (rxn08089), EC 2.3.1.51
   Octadecenoyl-ACP + 1-octadec-11-enoyl-sn-glycerol 3-phosphate <=> ACP + 1,2-dioctadec-11-enoyl-sn-glycerol 3-phosphate  (cytosol)

151. glycerol-3-phosphate acyltransferase (C14:1) (rxn08548), EC 2.3.1.15
   Glycerol-3-phosphate + Tetradecenoyl-ACP <=> ACP + 1-tetradec-7-enoyl-sn-glycerol 3-phosphate  (cytosol)

152. glycerol-3-phosphate acyltransferase (C18:1) (rxn08552), EC 2.3.1.15
   Glycerol-3-phosphate + Octadecenoyl-ACP <=> ACP + 1-octadec-11-enoyl-sn-glycerol 3-phosphate  (cytosol)

153. Lysophospholipase L1 (2-acylglycerophosphotidate, n-C18:1) (periplasm) (rxn08802), EC 3.1.1.5
   H2O + 1-octadec-11-enoyl-sn-glycerol 3-phosphate => H+ + Glycerol-3-phosphate + octadecenoate  (cytosol)